EMBL GEMs Rhodococcus hoagii 103S: Pyruvate metabolism
Organism: Rhodococcus hoagii 103S
15 reactions and 18 genes.
The model file names no subsystems; reactions are grouped by the subsystem or pathway that their identifiers have in BiGG, VMH, KEGG or MetaCyc, so a group may be only a fragment of its pathway.

1. Acetate kinase (ACKr), EC 2.7.2.15
   Acetate + ATP ⇌ Acetyl phosphate + ADP  (cytosol)
   Genes: WP_013417107.1 or WP_013417118.1

2. Phosphotransacetylase (PTAr), EC 2.3.1.8
   Acetyl-CoA + Phosphate ⇌ Acetyl phosphate + CoA  (cytosol)
   Genes: WP_013417108.1

3. Acetyl-CoA synthetase (ACS), EC 6.2.1.1
   Acetate + ATP + CoA → Acetyl-CoA + AMP + Diphosphate  (cytosol)
   Genes: WP_005515823.1 or WP_005518343.1

4. Acetaldehyde dehydrogenase (acetylating) (ACALD), EC 1.2.1.10
   Acetaldehyde + CoA + NAD+ ⇌ Acetyl-CoA + H+ + NADH  (cytosol)
   Genes: WP_005517396.1 or WP_041674470.1

5. Acetaldehyde dehydrogenase (ADHEr)
   Acetyl-CoA + 2 H+ + 2 NADH → CoA + Ethanol + 2 NAD+  (cytosol)
   Genes: WP_041674470.1

6. Alcohol dehydrogenase (ethanol) (ALCD2x), EC 1.1.1.71
   Ethanol + NAD+ ⇌ Acetaldehyde + H+ + NADH  (cytosol)
   Genes: WP_013414966.1 or WP_013416558.1 or WP_013416902.1 or WP_013416909.1 or WP_041674470.1

7. Alcohol dehydrogenase  reverse rxn  acetaldehyde   ethanol (ALCD2ir), EC 1.1.1.71
   Acetaldehyde + H+ + NADH → Ethanol + NAD+  (cytosol)
   Genes: WP_013416909.1 or WP_041674470.1

8. Succinyl-CoA:acetate CoA transferase (SUCOAACTr), EC 2.8.3.18
   Acetate + Succinyl-CoA ⇌ Acetyl-CoA + Succinate  (cytosol)
   Genes: WP_013417563.1

9. Aldose reductase (acetol) (ALR3)
   Acetol + H+ + NADPH → (S)-Propane-1,2-diol + NADP+  (cytosol)

10. (S)-Malate:(acceptor) oxidoreductase (DMALRED), EC 1.1.5.4
   FAD + L-Malate → FADH2 + Oxaloacetate  (cytosol)
   Genes: WP_005513847.1

11. D-Lactaldehyde NAD+ oxidoreductase (glutathione-formylating) (LALDO)
   Reduced glutathione + D-Lactaldehyde + NAD+ ⇌ H+ + (R)-S-Lactoylglutathione + NADH  (cytosol)
   Genes: WP_013416255.1 or WP_013416558.1

12. L LACD (L_LACD)
   L-Lactate + 2 Ferricytochrome c → Pyruvate + 2 Ferrocytochrome c C42H53FeN8O6S2  (cytosol)
   Genes: WP_005518307.1

13. Pyruvate flavodoxin oxidoreductase (PFOR), EC 1.2.7.-, 1.2.7.1
   CoA + H+ + Pyruvate + Flavodoxin (oxidized) - obsolete → Acetyl-CoA + CO2 + Flavodoxin (reduced) - obsolete  (cytosol)
   Genes: WP_005515063.1 and WP_049799619.1

14. Pyruvate Oxidase (2) (POX2)
   H+ + H2O + 1.5 O2 + Phosphate + Pyruvate → Acetyl phosphate + CO2 + 2 Hydrogen peroxide  (cytosol)
   Genes: WP_013415377.1

15. Pyruvate decarboxylase (PYRDC), EC 4.1.1.1
   H+ + Pyruvate → Acetaldehyde + CO2  (cytosol)
   Genes: WP_013414966.1

Genes: WP_005517396.1, WP_041674470.1, WP_013417107.1, WP_013417118.1, WP_005515823.1, WP_005518343.1, WP_013416909.1, WP_013414966.1, WP_013416558.1, WP_013416902.1, WP_005513847.1, WP_013416255.1, WP_005518307.1, WP_005515063.1, WP_049799619.1, WP_013415377.1, WP_013417108.1, WP_013417563.1